Carbon fixation pathways in prokaryotes in Escherichia coli O17:K52:H18 (strain UMN026 / ExPEC)
Subsystem of Path2Models BMID000000141933, a genome-scale metabolic model of Escherichia coli O17:K52:H18 (strain UMN026 / ExPEC). It holds 28 reactions and 65 genes.
The model assigns no subsystems; reactions are grouped by the KEGG pathway of their KEGG reaction, so a group may be only a fragment of its pathway. Arrows are two-way because the pipeline did not curate directions.

- ADP + phosphate + succinyl-CoA(5-) ⇌ CoA + succinate(2-) + ATP in the intracellular. Succinate:CoA ligase (ADP-forming) (EC 6.2.1.4, 6.2.1.5), encoded by ECUMN_0805 or ECUMN_0806.
- H(+) + succinate(2-) + FAD ⇌ H(+) + FADH2 + fumarate(2-) in the intracellular. Succinate:(acceptor) oxidoreductase (EC 1.3.5.1, 1.3.99.1), encoded by ECUMN_0799 or ECUMN_0800 or ECUMN_0801 or ECUMN_0802 or ECUMN_4687 or ECUMN_4688 or ECUMN_4689 or ECUMN_4690.
- H2O + fumarate(2-) ⇌ (S)-malate in the intracellular. (S)-malate hydro-lyase (fumarate-forming) (EC 4.2.1.2), encoded by ECUMN_0810 or ECUMN_1900 or ECUMN_1901 or ECUMN_4654.
- H(+) + NADH(2-) + oxaloacetate ⇌ NAD(+) + (S)-malate in the intracellular. (S)-malate:NAD+ oxidoreductase (EC 1.1.1.299, 1.1.1.37, 1.1.1.38), encoded by ECUMN_3710.
- succinyl-CoA(5-) + (S)-malate ⇌ (S)-malyl-CoA + succinate(2-) in the intracellular. succinyl-CoA:malate CoA-transferase (EC 2.8.3.-), encoded by ECUMN_0805 or ECUMN_0806.
- H(+) + NADH(2-) + acetoacetyl-CoA(4-) ⇌ (S)-3-hydroxybutanoyl-CoA(4-) + NAD(+) in the intracellular. (S)-3-Hydroxybutanoyl-CoA:NAD+ oxidoreductase (EC 1.1.1.157, 1.1.1.211, 1.1.1.35), encoded by ECUMN_2680 or ECUMN_4370.
- H2O + crotonoyl-CoA(4-) ⇌ (S)-3-hydroxybutanoyl-CoA(4-) in the intracellular. (S)-3-Hydroxybutanoyl-CoA hydro-lyase (EC 4.2.1.-, 4.2.1.116, 4.2.1.17, 4.2.1.55), encoded by ECUMN_2680 or ECUMN_4370.
- H(+) + NADH(2-) + (6R)-5,10-methylenetetrahydrofolate ⇌ 5-methyltetrahydrofolate(2-) + NAD(+) in the intracellular. 5-methyltetrahydrofolate:NAD+ oxidoreductase (EC 1.5.1.20), encoded by ECUMN_4473.
- H2O + cis-aconitate(3-) ⇌ isocitrate(3-) in the intracellular. isocitrate hydro-lyase (cis-aconitate-forming) (EC 4.2.1.3), encoded by ECUMN_0115 or ECUMN_0856 or ECUMN_1578.
- CO(2) + 2-oxoglutarate + NADPH ⇌ NADP(+) + isocitrate(3-) in the intracellular. Isocitrate:NADP+ oxidoreductase (decarboxylating) (EC 1.1.1.42), encoded by ECUMN_1380.
- H(+) + 3-oxopropanoate + NADPH ⇌ NADP(+) + 3-hydroxypropanoate in the intracellular. 3-hydroxypropionate:NADP+ oxidoreductase (EC 1.1.1.-, 1.1.1.298), encoded by ECUMN_1806 or ECUMN_1191.
- (6R)-5,10-methylenetetrahydrofolate + NADP(+) ⇌ (6R)-5,10-methenyltetrahydrofolate + NADPH in the intracellular. 5,10-methylenetetrahydrofolate:NADP+ oxidoreductase (EC 1.5.1.5), encoded by ECUMN_0569.
- H2O + (6R)-5,10-methenyltetrahydrofolate ⇌ H(+) + 10-formyltetrahydrofolate(2-) in the intracellular. 5,10-Methenyltetrahydrofolate 5-hydrolase (decyclizing) (EC 3.5.4.9, 6.3.4.3), encoded by ECUMN_0569.
- ATP + formate + (6S)-5,6,7,8-tetrahydrofolate ⇌ 10-formyltetrahydrofolate(2-) + ADP + phosphate in the intracellular. Formate:tetrahydrofolate ligase (ADP-forming) (EC 3.5.4.9, 6.3.4.3), encoded by ECUMN_2146 or ECUMN_2814 or ECUMN_4530.
- formate + NADP(+) ⇌ CO(2) + NADPH in the intracellular. formate:NADP+ oxidoreductase (EC 1.2.1.2, 1.2.1.43), encoded by ECUMN_1727 or ECUMN_1729 or ECUMN_1730 or ECUMN_4422 or ECUMN_4423 or ECUMN_4424 or ECUMN_4615.
- H(+) + oxaloacetate + phosphate ⇌ CO(2) + H2O + phosphoenolpyruvate in the intracellular. phosphate:oxaloacetate carboxy-lyase (adding phosphate;phosphoenolpyruvate-forming) (EC 4.1.1.31), encoded by ECUMN_4487 or ECUMN_3862.
- H(+) + CO(2) + reduced ferredoxin + acetyl-CoA(4-) ⇌ CoA + oxidized ferredoxin + pyruvate in the intracellular. pyruvate:ferredoxin 2-oxidoreductase (CoA-acetylating) (EC 1.2.7.-, 1.2.7.1), encoded by ECUMN_0111 or ECUMN_0112 or ECUMN_0113 or ECUMN_1011 or ECUMN_1096 or ECUMN_3598 or ECUMN_4482 or ECUMN_1644.
- 2 H(+) + CO(2) + 2 reduced ferredoxin + succinyl-CoA(5-) ⇌ CoA + 2 oxidized ferredoxin + 2-oxoglutarate in the intracellular. 2-oxoglutarate:ferredoxin oxidoreductase (decarboxylating) (EC 1.2.7.3), encoded by ECUMN_0113 or ECUMN_0803 or ECUMN_0804.
- H2O + pyruvate + ATP ⇌ 2 H(+) + AMP + phosphoenolpyruvate + phosphate in the intracellular. ATP:pyruvate,water phosphotransferase (EC 2.7.9.2), encoded by ECUMN_1992 or ECUMN_1965 or ECUMN_2152.
- H2O + cis-aconitate(3-) ⇌ citrate in the intracellular. citrate hydro-lyase (cis-aconitate-forming) (EC 4.2.1.3, 4.2.1.4), encoded by ECUMN_0115 or ECUMN_0856 or ECUMN_1578.
- CoA + citrate + ATP ⇌ acetyl-CoA(4-) + oxaloacetate + ADP + phosphate in the intracellular. acetyl-CoA:oxaloacetate C-acetyltransferase [(pro-S)-carboxymethyl-forming, ADP-phosphorylating] (EC 2.3.3.8, 4.1.3.6), encoded by ECUMN_0798 or ECUMN_0708 or ECUMN_0709 or ECUMN_0710.
- diphosphate(3-) + AMP + acetyl-CoA(4-) ⇌ CoA + acetate + ATP in the intracellular. Acetate:CoA ligase (AMP-forming) (EC 6.2.1.1), encoded by ECUMN_4605.
- acetyl phosphate(2-) + ADP ⇌ acetate + ATP in the intracellular. ATP:acetate phosphotransferase (EC 2.7.2.1, 2.7.2.15), encoded by ECUMN_2635.
- CoA + acetoacetyl-CoA(4-) ⇌ 2 acetyl-CoA(4-) in the intracellular. Acetyl-CoA:acetyl-CoA C-acetyltransferase (EC 2.3.1.16, 2.3.1.9), encoded by ECUMN_2562 or ECUMN_3172.
- CoA + acetyl phosphate(2-) ⇌ acetyl-CoA(4-) + phosphate in the intracellular. acetyl-CoA:phosphate acetyltransferase (EC 2.3.1.8), encoded by ECUMN_2636 or ECUMN_2770.
- H(+) + malonyl-CoA(5-) + ADP + phosphate ⇌ acetyl-CoA(4-) + ATP + bicarbonate in the intracellular. Acetyl-CoA:carbon-dioxide ligase (ADP-forming) (EC 6.4.1.2), encoded by ECUMN_0182 or ECUMN_2656 or ECUMN_3729 or ECUMN_3730.
- succinyl-CoA(5-) ⇌ (R)-methylmalonyl-CoA(5-) in the intracellular. (R)-Methylmalonyl-CoA CoA-carbonylmutase (EC 5.4.99.2), encoded by ECUMN_3261.
- H2O + acryloyl-CoA(4-) ⇌ 3-hydroxypropanoyl-CoA(4-) in the intracellular. 3-Hydroxypropionyl-CoA hydro-lyase (EC 4.2.1.116, 4.2.1.17), encoded by ECUMN_2680 or ECUMN_4370.

Genes: ECUMN_4605, ECUMN_0805, ECUMN_0806, ECUMN_0810, ECUMN_1900, ECUMN_1901, ECUMN_4654, ECUMN_0115, ECUMN_0856, ECUMN_1578, ECUMN_3710, ECUMN_2680, ECUMN_4370, ECUMN_2562, ECUMN_3172, ECUMN_1806, ECUMN_1191, ECUMN_3261, ECUMN_2636, ECUMN_2770, ECUMN_2635, ECUMN_1380, ECUMN_4487, ECUMN_3862, ECUMN_1992, ECUMN_1965, ECUMN_2152, ECUMN_0182, ECUMN_2656, ECUMN_3729, ECUMN_3730, ECUMN_0799, ECUMN_0800, ECUMN_0801, ECUMN_0802, ECUMN_4687, ECUMN_4688, ECUMN_4689, ECUMN_4690, ECUMN_4473, ECUMN_0569, ECUMN_2146, ECUMN_2814, ECUMN_4530, ECUMN_0111, ECUMN_0112, ECUMN_0113, ECUMN_1011, ECUMN_1096, ECUMN_3598, ECUMN_4482, ECUMN_1644, ECUMN_0798, ECUMN_0708, ECUMN_0709, ECUMN_0710, ECUMN_0803, ECUMN_0804, ECUMN_1727, ECUMN_1729, ECUMN_1730, ECUMN_4422, ECUMN_4423, ECUMN_4424, ECUMN_4615